Amino sugar and nucleotide sugar metabolism - Mesorhizobium sp. AaZ16
KEGG pathway meaa00520
Organism: Mesorhizobium sp. AaZ16 (Prokaryotes > Bacteria > Alphaproteobacteria > Mesorhizobium)
Genes are placed on KEGG's reference pathway by orthology. The organism may not use every step.
Class: Metabolism > Glycan biosynthesis and metabolism

## UDP-MurNAc biosynthesis, Fru-6P => UDP-MurNAc (module M00995, complete in this genome)
1) D-Fructose 6-phosphate => D-Glucosamine 6-phosphate. L-Glutamine + D-Fructose 6-phosphate <=> L-Glutamate + D-Glucosamine 6-phosphate (R00768, EC 2.6.1.16). Catalysed by glutamine---fructose-6-phosphate transaminase (isomerizing): glmS (ACG873_09995), ACG873_26260.
2) D-Glucosamine 6-phosphate <=> alpha-D-Glucosamine 1-phosphate. alpha-D-Glucosamine 1-phosphate <=> D-Glucosamine 6-phosphate (R02060, EC 5.4.2.10). Catalysed by phosphoglucosamine mutase: glmM (ACG873_22305).
3) alpha-D-Glucosamine 1-phosphate => N-Acetyl-alpha-D-glucosamine 1-phosphate. Acetyl-CoA + alpha-D-Glucosamine 1-phosphate <=> CoA + N-Acetyl-alpha-D-glucosamine 1-phosphate (R05332, EC 2.3.1.157). Catalysed by bifunctional UDP-N-acetylglucosamine pyrophosphorylase / glucosamine-1-phosphate N-acetyltransferase: glmU (ACG873_09990).
4) N-Acetyl-alpha-D-glucosamine 1-phosphate => UDP-N-acetyl-alpha-D-glucosamine. UTP + N-Acetyl-alpha-D-glucosamine 1-phosphate <=> Diphosphate + UDP-N-acetyl-alpha-D-glucosamine (R00416, EC 2.7.7.23). Catalysed by bifunctional UDP-N-acetylglucosamine pyrophosphorylase / glucosamine-1-phosphate N-acetyltransferase: glmU.
5) UDP-N-acetyl-alpha-D-glucosamine => UDP-N-acetyl-3-(1-carboxyvinyl)-D-glucosamine. Phosphoenolpyruvate + UDP-N-acetyl-alpha-D-glucosamine <=> UDP-N-acetyl-3-(1-carboxyvinyl)-D-glucosamine + Orthophosphate (R00660, EC 2.5.1.7). Catalysed by UDP-N-acetylglucosamine 1-carboxyvinyltransferase: murA (ACG873_30395).
6) UDP-N-acetyl-3-(1-carboxyvinyl)-D-glucosamine => UDP-N-acetylmuramate. UDP-N-acetylmuramate + NAD+ <=> UDP-N-acetyl-3-(1-carboxyvinyl)-D-glucosamine + NADH + H+ (R03191, EC 1.3.1.98). Catalysed by UDP-N-acetylmuramate dehydrogenase: murB (ACG873_15730). Alternatively: UDP-N-acetylmuramate + NADP+ <=> UDP-N-acetyl-3-(1-carboxyvinyl)-D-glucosamine + NADPH + H+ (R03192, EC 1.3.1.98). Catalysed by UDP-N-acetylmuramate dehydrogenase: murB.

## UDP-Glc biosynthesis, Glc => UDP-Glc (module M00549, complete in this genome)
1) alpha-D-Glucose => alpha-D-Glucose 6-phosphate. ATP + alpha-D-Glucose <=> ADP + alpha-D-Glucose 6-phosphate (R01786, EC 2.7.1.2). Catalysed by glucokinase: ACG873_24735.
2) alpha-D-Glucose 6-phosphate <=> D-Glucose 1-phosphate. D-Glucose 1-phosphate <=> alpha-D-Glucose 6-phosphate (R00959, EC 5.4.2.2). Catalysed by phosphoglucomutase: ACG873_05600; phosphomannomutase / phosphoglucomutase: ACG873_05645.
3) D-Glucose 1-phosphate <=> UDP-glucose. UTP + D-Glucose 1-phosphate <=> Diphosphate + UDP-glucose (R00289, EC 2.7.7.9). Catalysed by UTP--glucose-1-phosphate uridylyltransferase: ACG873_14730, galU (ACG873_19305).

## UDP-Xyl/L-Ara biosynthesis, UDP-Glc => UDP-Xyl => UDP-L-Ala (module M00997, complete in this genome)
1) UDP-glucose => UDP-glucuronate. UDP-glucose + H2O + 2 NAD+ <=> UDP-glucuronate + 2 NADH + 2 H+ (R00286, EC 1.1.1.22). Catalysed by UDPglucose 6-dehydrogenase: ACG873_25915, ACG873_28950, ACG873_29055.
2) UDP-glucuronate => UDP-D-xylose. UDP-glucuronate <=> UDP-D-xylose + CO2 (R01384, EC 4.1.1.35). Catalysed by UDP-glucuronate decarboxylase: ACG873_25925.
3) UDP-D-xylose <=> UDP-L-arabinose. UDP-L-arabinose <=> UDP-D-xylose (R01473, EC 5.1.3.5). Catalysed by UDP-arabinose 4-epimerase: galE (ACG873_25920).

## UDP-MurNAc biosynthesis, anhMurNAc => UDP-MurNAc (module M00996, partly present)
1) 1,6-Anhydro-N-acetyl-beta-muramate => N-Acetylmuramic acid 6-phosphate. ATP + 1,6-Anhydro-N-acetyl-beta-muramate + H2O <=> ADP + N-Acetylmuramic acid 6-phosphate (R12755, EC 2.7.1.170). Catalysed by anhydro-N-acetylmuramic acid kinase: ACG873_12705.
2) N-Acetylmuramic acid 6-phosphate => N-Acetylmuramate. Reaction R11785. No gene is listed for this step.
3) N-Acetylmuramate => N-Acetylmuramic acid alpha-1-phosphate. N-Acetylmuramate + ATP <=> N-Acetylmuramic acid alpha-1-phosphate + ADP (R11024, EC 2.7.1.221). Catalysed by N-acetylmuramate 1-kinase: tsaE (ACG873_24380).
4) N-Acetylmuramic acid alpha-1-phosphate => UDP-N-acetylmuramate. N-Acetylmuramic acid alpha-1-phosphate + UTP <=> UDP-N-acetylmuramate + Diphosphate (R11025, EC 2.7.7.99). Catalysed by N-acetyl-alpha-D-muramate 1-phosphate uridylyltransferase: ACG873_24385.

## Further reactions
D-Mannose 6-phosphate <=> D-Mannose 1-phosphate (R01818, EC 5.4.2.8). Catalysed by phosphomannomutase / phosphoglucomutase: ACG873_05645.
UDP-glucuronate <=> UDP-D-galacturonate (R01385, EC 5.1.3.6). Catalysed by UDP-glucuronate 4-epimerase: ACG873_30080.
UDP-glucose <=> UDP-alpha-D-galactose (R00291, EC 5.1.3.2). Catalysed by UDP-glucose 4-epimerase: galE (ACG873_00905), galE (ACG873_29880).
UDP-N-acetyl-alpha-D-glucosamine <=> UDP-N-acetyl-D-mannosamine (R00420, EC 5.1.3.14). Catalysed by UDP-N-acetylglucosamine 2-epimerase (non-hydrolysing): wecB (ACG873_29955).
N-Acetyl-D-glucosamine 6-phosphate => D-Glucosamine 6-phosphate. N-Acetyl-D-glucosamine 6-phosphate + H2O <=> D-Glucosamine 6-phosphate + Acetate (R02059, EC 3.5.1.25). Catalysed by N-acetylglucosamine-6-phosphate deacetylase: nagA (ACG873_26265).
N-Acetyl-D-glucosamine => N-Acetyl-alpha-D-glucosamine 1-phosphate. N-Acetyl-D-glucosamine + ATP <=> N-Acetyl-alpha-D-glucosamine 1-phosphate + ADP (R08968, EC 2.7.1.162, 2.7.1.-). Catalysed by N-acetylmuramate 1-kinase: tsaE.
D-Glucosamine => D-Glucosamine 6-phosphate. ATP + D-Glucosamine <=> ADP + D-Glucosamine 6-phosphate (R01961, EC 2.7.1.8). Catalysed by glucosamine kinase: ACG873_26250.
Chitobiose => N-Acetyl-D-glucosamine. Chitobiose + H2O <=> 2 N-Acetyl-D-glucosamine (R00022, EC 3.2.1.52). Catalysed by beta-N-acetylhexosaminidase: nagZ (ACG873_10695).
N-Acetylmuramic acid 6-phosphate <=> N-Acetyl-D-glucosamine 6-phosphate. (R)-Lactate + N-Acetyl-D-glucosamine 6-phosphate <=> N-Acetylmuramic acid 6-phosphate + H2O (R08555, EC 4.2.1.126). Catalysed by N-acetylmuramic acid 6-phosphate etherase: ACG873_28895.
alpha-D-Glucose 6-phosphate <=> beta-D-Fructose 6-phosphate (R02740, EC 5.3.1.9). Catalysed by glucose-6-phosphate isomerase: pgi (ACG873_29340).
alpha-D-Glucose 6-phosphate <=> D-Fructose 6-phosphate (R13199, EC 5.3.1.9). Catalysed by glucose-6-phosphate isomerase: pgi.
D-Glucose 1-phosphate <=> ADP-glucose. ATP + D-Glucose 1-phosphate <=> Diphosphate + ADP-glucose (R00948, EC 2.7.7.27). Catalysed by glucose-1-phosphate adenylyltransferase: glgC (ACG873_05590).
D-Glucose 1-phosphate <=> CDP-glucose. CTP + D-Glucose 1-phosphate <=> Diphosphate + CDP-glucose (R00956, EC 2.7.7.33). Catalysed by glucose-1-phosphate cytidylyltransferase: ACG873_00885.
1,4-beta-D-Xylan => D-Xylose. D-Xylose + 1,4-beta-D-Xylan <=> 1,4-beta-D-Xylan + H2O (R01433, EC 3.2.1.37). Catalysed by xylan 1,4-beta-xylosidase: ACG873_28795.
Arabinan => L-Arabinose. Arabinan + H2O <=> Arabinan + L-Arabinose (R01762, EC 3.2.1.55). Catalysed by alpha-L-arabinofuranosidase: ACG873_28835.
D-Mannose => D-Mannose 6-phosphate. Protein N(pi)-phospho-L-histidine + D-Mannose <=> Protein histidine + D-Mannose 6-phosphate (R02630, EC 2.7.1.191). Catalysed by mannose PTS system EIIA component: ACG873_24360.
D-Fructose => D-Fructose 6-phosphate. ATP + D-Fructose <=> ADP + D-Fructose 6-phosphate (R00760, EC 2.7.1.4). Catalysed by fructokinase: ACG873_05555.

## Modules complete in this genome
UDP-Glc biosynthesis, Glc => UDP-Glc (M00549)
UDP-GlcNAc biosynthesis, prokaryotes, Fru-6P => UDP-GlcNAc (M00909)
UDP-MurNAc biosynthesis, Fru-6P => UDP-MurNAc (M00995)
UDP-Xyl/L-Ara biosynthesis, UDP-Glc => UDP-Xyl => UDP-L-Ala (M00997)
UDP-GlcA/GalA biosynthesis, UDP-Glc => UDP-GlcA => UDP-GalA (M00999)
